Drug metabolism - cytochrome P450 in an organism or community that the file does not name
Subsystem of 1496.5450.PATRIC.KEGGprot.bhi (csbl/cdifficile_diet_interactions), a genome-scale metabolic model of an organism or community that the file does not name. It holds 3 reactions and 2 genes.
The model file names no subsystems; reactions are grouped by the subsystem or pathway that their identifiers have in BiGG, VMH, KEGG or MetaCyc, so a group may be only a fragment of its pathway.
Identifiers like toc:Toce_0214 are KEGG genes, often of other species, which seem to stand in for this genome's matching genes.

1. 2-phenyl-1,3-propanediol monocarbamate:NAD+ oxidoreductase, EC 1.1.1.1
   2-Phenyl-1,3-propanediol monocarbamate + NAD ⇌ 3-Carbamoyl-2-phenylpropionaldehyde + NADH + H+  (cytosol)
   Genes: toc:Toce_0214 or pfu:PF0075

2. 4-hydroxy-5-phenyltetrahydro-1,3-oxazin-2-one:NAD+ oxidoreductase, EC 1.1.1.1
   4-Hydroxy-5-phenyltetrahydro-1,3-oxazin-2-one + NAD → 5-Phenyl-1,3-oxazinane-2,4-dione + NADH + H+  (cytosol)
   Genes: toc:Toce_0214 or pfu:PF0075

3. alcophosphamide:NAD+ oxidoreductase, EC 1.1.1.1
   Aldophosphamide + NADH + H+ ⇌ Alcophosphamide + NAD  (cytosol)
   Genes: toc:Toce_0214 or pfu:PF0075

Genes: toc:Toce_0214, pfu:PF0075